Selenocompound metabolism - Helicobacter pylori Aklavik86
KEGG pathway hpyk00450
Organism: Helicobacter pylori Aklavik86 (Prokaryotes > Bacteria > Campylobacterota > Helicobacter)
Derived from the reference map by orthology, which does not show that the pathway is active here.
Class: Metabolism > Metabolism of other amino acids

[Reactions]
* L-Seryl-tRNA(Sec) + Selenophosphoric acid => L-Selenocysteinyl-tRNA(Sec). L-Seryl-tRNA(Sec) + Selenophosphoric acid <=> L-Selenocysteinyl-tRNA(Sec) + Orthophosphate (R08219, EC 2.9.1.1). Catalysed by L-seryl-tRNA(Ser) seleniumtransferase: HPAKL86_06965.
* L-Selenocystathionine => Selenohomocysteine. L-Selenocystathionine + H2O <=> Selenohomocysteine + Ammonia + Pyruvate (R04941, EC 4.4.1.13). Catalysed by cysteine-S-conjugate beta-lyase: HPAKL86_01805.
* L-Selenomethionine => Selenomethionyl-tRNA(Met). ATP + L-Selenomethionine + tRNA(Met) <=> AMP + Diphosphate + Selenomethionyl-tRNA(Met) (R04773, EC 6.1.1.10). Catalysed by methionyl-tRNA synthetase: HPAKL86_05215.
* Selenite => Hydrogen selenide. Hydrogen selenide + 3 NADP+ + 3 H2O <=> Selenite + 3 NADPH + 5 H+ (R03596, EC 1.8.1.9). Catalysed by thioredoxin reductase (NADPH): HPAKL86_02280, HPAKL86_04490.
* Methylselenic acid => Methaneselenol. 2 NADPH + 2 H+ + Methylselenic acid <=> 2 NADP+ + 2 H2O + Methaneselenol (R09372, EC 1.8.1.9). Catalysed by thioredoxin reductase (NADPH): HPAKL86_02280, HPAKL86_04490.
